1334 (emmaatlls/git_repository_emma): genome-scale metabolic model of an organism or community that the file does not name
File 1334.xml in the GitHub repository emmaatlls/git_repository_emma.

The model has 2566 reactions, 1663 metabolites and 1278 genes. Metabolites by compartment: cytosol 1103, extracellular space 294, periplasm 266.
The model file names no subsystems; reactions are grouped by the subsystem or pathway that their identifiers have in BiGG, VMH, KEGG or MetaCyc, so a group may be only a fragment of its pathway.

Subsystems (reactions, genes):
- Reactions with no subsystem: 312, 16
- Transport, Inner Membrane: 224, 155
- Transport: 164, 183
- Alternate Carbon Metabolism: 130, 156
- Fatty Acid Metabolism: 118, 16
- Cofactor and Prosthetic Group Biosynthesis: 118, 115
- Nucleotide Salvage Pathway: 108, 83
- Glycerophospholipid metabolism: 102, 21
- PHAs Metabolism: 95, 4
- Transport, Outer Membrane Porin: 88, 0
- Cell Envelope Biosynthesis: 49, 36
- Membrane Lipid Metabolism: 47, 17
- Transport, extracellular: 46, 39
- Transport, Outer Membrane: 45, 0
- Inorganic Ion Transport and Metabolism: 40, 41
- Arginine and proline metabolism: 36, 40
- Amino Acid Metabolism: 33, 11
- Glycolysis / Gluconeogenesis: 25, 48
- Valine, leucine, and isoleucine metabolism: 23, 22
- Oxidative Phosphorylation: 23, 39
- Purine and Pyrimidine Biosynthesis: 22, 29
- Tyrosine, Tryptophan, and Phenylalanine Metabolism: 21, 31
- Transport, ABC system: 20, 16
- Methionine Metabolism: 20, 18
- Nitrogen metabolism: 19, 16
- Citric Acid Cycle: 17, 20
- Threonine and Lysine Metabolism: 17, 22
- Murein Recycling: 16, 12
- Lipids: 15, 7
- Carbohydrates and related molecules: 15, 14
- Alternate Carbon and Nitrogen source, Dipeptide Metabolism: 14, 1
- Pyruvate metabolism: 14, 25
- Histidine metabolism: 14, 16
- Aromatic Compounds Degradation, B Ketoadipate pathway: 13, 20
- Glycine and Serine Metabolism: 13, 27
- Butanoate metabolism: 12, 17
- Folate Metabolism: 12, 18
- ATP-driven transport: 12, 13
- Cysteine Metabolism: 11, 18
- Redox Metabolism: 11, 15
- Membrane Metabolism: 11, 0
- Starch and sucrose metabolism: 11, 8
- Lysine metabolism: 10, 8
- Alternate Carbon and Nitrogen source, Amines and Polyamines Metabolism: 10, 10
- Xenobiotic tolerance: 10, 3
- Pentose phosphate pathway: 10, 15
- Murein Biosynthesis: 10, 7
- Cofactor and Prosthetic Group Metabolism: 9, 14
- Valine, leucine and isoleucine degradation: 9, 14
- Fatty acid synthesis: 9, 3
- 4 hydroxyphenylacetate catabolism: 8, 7
- Lipid Metabolism: 8, 5
- Exchange and demand reactions: 8, 0
- Methylglyoxal Metabolism: 8, 14
- Amino acids and related molecules: 8, 6
- Fatty acid activation: 8, 2
- Cell wall: 8, 2
- Nucleotides and nucleic acids: 7, 5
- Carbohydrate Metabolism: 7, 6
- Secondary transporters: 7, 4
- Phosphate and sulfur: 7, 1
- Glutamate metabolism: 7, 14
- Anaplerotic Reactions: 7, 10
- Central Metabolism: 6, 10
- Fatty Acid Degradation: 6, 5
- Sulfur metabolism: 6, 6
- Phenylalanine, tyrosine and tryptophan biosynthesis: 6, 3
- Heavy Metal Tolerance: 6, 3
- Metabolite Repair: 6, 1
- Alternate Carbon and Nitrogen source, D Amino acids Metabolism: 5, 1
- Glyoxylate Metabolism: 5, 9
- Propanoate metabolism: 5, 8
- Alanine and Aspartate Metabolism: 5, 11
- Glycine, serine and threonine metabolism: 5, 8
- Glyoxylate and dicarboxylate metabolism: 5, 10
- Iron uptake and metabolism: 5, 1
- Alternate Carbon, Ascorbate and Aldarate Metabolism: 4, 3
- Other Amino Acid Metabolism: 4, 3
- Nucleotide Metabolism: 4, 4
- Tryptophan metabolism: 4, 8
- Purine metabolism: 4, 2
- Aromatic Compound degradation: 4, 1
- Pyrimidine catabolism: 4, 2
- Galactose metabolism: 4, 3
- Xylan Metabolism: 4, 2
- Phenylalanine metabolism: 4, 7
- Riboflavin metabolism: 3, 5
- TCA cycle: 3, 4
- Glycerolipid metabolism: 3, 14
- Membrane bioenergetics: 3, 4
- Fructose and mannose metabolism: 3, 6
- NAD Metabolism: 3, 2
- Transport, solvent extrusion: 3, 4
- Polyprenyl Metabolism: 3, 2
- Channel-type facilitator: 3, 7
- Cell Wall/Membrane/Envelope Metabolism: 3, 2
- Inositol phosphate metabolism: 3, 4
- Vitamin B6 metabolism: 3, 2
- Benzoate degradation: 2, 3
- Aromatic Acid Breakdown: 2, 2
- Energy Production and Conversion: 2, 2
- Nucleotides: 2, 3
- Selenoamino acid metabolism: 2, 1
- aminophosphonate metabolism: 2, 1
- Lysine degradation: 2, 0
- Pentose and glucuronate interconversions: 2, 3
- Pyrimidine metabolism: 2, 2
- ROS Detoxification: 2, 3
- Sulfite metabolism: 2, 5
- Folate biosynthesis: 2, 2
- Inositol Metabolism: 2, 3
- Teichoic acid biosynthesis: 2, 1
- Terpenoid backbone biosynthesis: 2, 0
- Glucan Metabolism: 2, 2
- Glutathione metabolism: 2, 6
- Tyrosine metabolism: 2, 3
- Amino acid metabolism: Valine, Leucine and Isoleucine biosynthesis: 2, 1
- Biomass and maintenance functions: 2, 3
- Pantothenate and CoA biosynthesis: 2, 1
- Gluconeogenesis: 2, 5
- Urea cycle and metabolism of amino groups: 1, 3
- Aminosugars metabolism: 1, 1
- Vitamins and Cofactor Biosynthesis: 1, 1
- Alternate Carbon, Butanediol Metabolism: 1, 3
- Pyruvate Met: 1, 1
- Thiamine metabolism: 1, 1
- Coenzymes and prosthetic groups: 1, 1
- IMP Biosynthesis: 1, 3
- Ubiquinone Biosynthesis: 1, 1
- Alternate Carbon and Nitrogen source, Ectoine Metabolism: 1, 1
- arsenate detoxification II: 1, 1
- Alternate Carbon and Nitrogen source, Nucleotide Metabolism: 1, 1
- Carbon metabolism: 1, 3
- Energy Metabolism: 1, 1
- Phenylacetyl-CoA pathway: 1, 2
- Formaldehyde Metabolism: 1, 1
- Methane metabolism: 1, 2
- Cholesterol metabolism: 1, 1
- One carbon pool by folate: 1, 2
- PEP-dependent transporter: 1, 2
- Photorespiration/Glyoxylate Degredation: 1, 1
- Aromatic Compounds Degradation, Toluene Pathway: 1, 0
- Fatty acid elongation: 1, 4
- Laminarine Metabolism: 1, 2
- Alternate Carbon: 1, 0
- Cofactor biosynthesis: Folate biosynthesis: 1, 1
- Nicotinate and nicotinamide metabolism: 1, 1
- beta-Alanine metabolism: 1, 1
- Other: 1, 0
- NO3 transport: 1, 2
- Ubiquinone and other terpenoid-quinone biosynthesis: 1, 0
- Pyruvate metabolism/TCA Reactions: 1, 1
- Glyoxylate Biosynthesis: 1, 0
- Calvin cycle/Pentose phosphate pathway: 1, 1
- CoA Biosynthesis: 1, 1
- Translation: 1, 1
- Pyridoxine Metabolism: 1, 1
- Raffinose Metabolism: 1, 2
- Alternate Carbon source: 1, 1
- Oxidoreduction of electron transfer metabolites: 1, 1
- Transport of unknown mechanism: 1, 0
- Aminosugar metabolism: 1, 2
- Peptidoglycan Metabolism: 1, 1
- UREA CYCLE: 1, 7

Biomass reaction Biomass reaction: 0.000223 10-Formyltetrahydrofolate + 0.513689 L-Alanine + 0.000223 S-Adenosyl-L-methionine + 0.295792 L-Arginine + 0.241055 L-Asparagine + 0.241055 L-Aspartate + 54.1248 ATP + 0.005205 Calcium + 0.005205 Chloride + 0.000576 Coenzyme A + 0.0001 Co2+ + 0.133508 CTP + 0.000709 Copper + 0.09158 L-Cysteine + 0.026166 DATP + 0.027017 DCTP + 0.027017 DGTP + 0.026166 DTTP + 0.000223 Flavin adenine dinucleotide oxidized + 0.006715 Fe2+ + 0.007808 Iron (Fe3+) + 0.26316 L-Glutamine + 0.26316 L-Glutamate + 0.612638 Glycine + 0.001 Glycerol teichoic acid n45 unlinked unsubstituted + 0.001 Glycerol teichoic acid n45 unlinked D ala substituted + 0.001 Glycerol teichoic acid n45 unlinked glucose substituted + 0.215096 GTP + 48.6015 H2O + 0.094738 L-Histidine + 0.290529 L-Isoleucine + 0.195193 Potassium + 0.450531 L-Leucine + 5e-05 Lipoteichoic acid n24 linked glucose substituted + 5e-05 Lipoteichoic acid n24 linked N acetyl D glucosamine + 5e-05 Lipoteichoic acid n24 linked D alanine substituted + 5e-05 Lipoteichoic acid n24 linked unsubstituted + 0.343161 L-Lysine + 0.153686 L-Methionine + 0.008675 Magnesium + 0.000223 5,10-Methylenetetrahydrofolate + 0.000691 Manganese + 0.0001 Menaquinol 8 + 0.001831 Nicotinamide adenine dinucleotide + 0.000447 Nicotinamide adenine dinucleotide phosphate + 0.01 Peptidoglycan subunit of Bacillus subtilis + 0.185265 L-Phenylalanine + 0.221055 L-Proline + 0.000223 Pyridoxal 5'-phosphate + 0.000223 Riboflavin C17H20N4O6 + 0.215792 L-Serine + 0.004338 Sulfate + 0.000223 5,6,7,8-Tetrahydrofolate + 0.000223 Thiamine diphosphate + 0.253687 L-Threonine + 0.056843 L-Tryptophan + 0.137896 L-Tyrosine + 0.144104 UTP + 0.423162 L-Valine + 0.000341 Zinc => 53.95 ADP + 53.95 H+ + 53.9457 Phosphate + 0.773903 Diphosphate